FATTY ACID METABOLISM in an organism or community that the file does not name (part 6 of 7)
Subsystem of reduced_model_WT_P2_Bio143 (LewisLabUCSD/iCHO3K), a genome-scale metabolic model of an organism or community that the file does not name. It holds 1347 reactions and 131 genes.

- h2o + stearoyl-coa (n-c18:0coa) → H+ + CoA + octadecanoate (n-c18:0) in the peroxisome. peroxisomal acyl-CoA thioesterase (C18:0), encoded by LOC100761464 or LOC100772859 or LOC100773723 or LOC100753522 or LOC100773433 or Baat.
- CoA + atp c10h12n5o13p3 + octadecanoate (n-c18:0) → diphosphate + amp c10h12n5o7p + stearoyl-coa (n-c18:0coa) in the peroxisome. fatty-acid--CoA ligase (n-C18:0), encoded by Acsl1 or Acsl3 or Acsl4 or Acsl5 or Acsl6 or Acsbg1 or Acsbg2 or LOC100773414.
- h2o + arachidyl coenzyme a → H+ + CoA + arachidate in the peroxisome. peroxisomal acyl-CoA thioesterase (C20:0), encoded by LOC100761464 or LOC100772859 or LOC100773723 or LOC100753522 or Ppt1 or LOC100773433.
- CoA + atp c10h12n5o13p3 + arachidate → diphosphate + amp c10h12n5o7p + arachidyl coenzyme a in the peroxisome. fatty-acid--CoA ligase (n-C20:0), encoded by Acsl1 or Acsl3 or Acsl4 or Acsl5 or Acsl6 or Acsbg2 or LOC100773414.
- h2o + docosanoyl coenzyme a → H+ + CoA + behenate, docosanoate in the peroxisome. peroxisomal acyl-CoA thioesterase (C22:0), encoded by LOC100761464 or LOC100772859 or LOC100773723 or LOC100753522 or LOC100773433 or Baat.
- CoA + atp c10h12n5o13p3 + behenate, docosanoate → diphosphate + amp c10h12n5o7p + docosanoyl coenzyme a in the peroxisome. fatty-acid--CoA ligase (n-C22:0), encoded by Acsl1 or Acsl3 or Slc27a2 or Slc27a2 or Acsl4 or Acsl6 or LOC100772169 or Acsbg2 or Acsl5 or LOC100773414.
- h2o + Lignoceroyl coenzyme A → H+ + CoA + lignocerate; tetracosanoic acid in the peroxisome. peroxisomal acyl-CoA thioesterase (C24:0), encoded by LOC100761464 or LOC100772859 or LOC100773723 or LOC100753522 or LOC100773433 or Baat.
- CoA + atp c10h12n5o13p3 + lignocerate; tetracosanoic acid → diphosphate + amp c10h12n5o7p + Lignoceroyl coenzyme A in the peroxisome. fatty-acid--CoA ligase (n-C24:0), encoded by Acsf3 or Slc27a1 or Acsbg2 or LOC100773414 or Slc27a2 or Slc27a3 or Slc27a4 or Slc27a5 or Slc27a6.
- h2o + 9-octadecenoyl-coa; cis-9-octadecenoyl-coa → H+ + CoA + octadecenoate (n-c18:1) in the cytosol. acyl-coenzyme A thioesterase (n-C18:1CoA), encoded by Acot7 or Acot11 or Acot13 or Acot12 or Them4.
- atp c10h12n5o13p3 + CoA + octadecenoate (n-c18:1) → amp c10h12n5o7p + diphosphate + octadecenoyl-coa (n-c18:1coa) in the cytosol. C181 fatty acid activation, encoded by Acsl1 or Acsl3 or Acsbg1 or Acsl4 or Acsl6 or LOC100772169 or Acsbg2 or Acsl5 or LOC100773414 or Slc27a3.
- h2o + 9-octadecenoyl-coa; cis-9-octadecenoyl-coa → CoA + H+ + octadecenoate (n-c18:1); cis-9-octadecenoate in the mitochondrion. mitochondrial acyl-CoA thioesterase (C18:1), encoded by Acot7 or Acot11 or Acot13 or Them4 or Them5.
- c8:1fatty acyl-carnitine, derived from c18:4 [peroxisome] → c8:1fatty acyl-carnitine, derived from c18:4 [cytosol]. Beta oxidation of fatty acid, no gene assigned.
- c8:1fatty acyl-carnitine, derived from c18:4 [cytosol] → c8:1fatty acyl-carnitine, derived from c18:4 [mitochondrion]. Beta oxidation of fatty acid, encoded by Slc25a20.
- acetyl-coa + l-carnitine ⇌ CoA + o acetylcarnitine c9h17no4 in the endoplasmic reticulum. carnitine O-acetyltransferase, endolasmic reticulum (EC 2.3.1.7), encoded by Crat.
- CoA + o acetylcarnitine c9h17no4 → acetyl-coa + l-carnitine in the mitochondrion. carnitine O-aceyltransferase, mitochondrial (EC 2.3.1.7), encoded by Crat.
- 2,6 dimethylheptanoyl carnitine [cytosol] → 2,6 dimethylheptanoyl carnitine [mitochondrion]. 2,6 dimethylheptanoyl crn transport, encoded by Slc25a20.
- CoA + 2,6 dimethylheptanoyl carnitine → l-carnitine + 2,6 dimethylheptanoyl-coa in the mitochondrion. carnitine fatty-acyl transferase (2,6 dimethylheptanoly carnitine), encoded by Cpt2.
- atp c10h12n5o13p3 [cytosol] + CoA [cytosol] + 13z)-13-docosenoic acid [extracellular space] → amp c10h12n5o7p [cytosol] + diphosphate [cytosol] + Docosenoyl-CoA [cytosol]. Absorption Or Uptake of 13-Docosenoic Acid into Cells, encoded by Slc27a1 or Slc27a2 or Slc27a3 or Slc27a4 or Slc27a5 or Slc27a6.
- CoA + atp c10h12n5o13p3 + trans-vaccenate → diphosphate + amp c10h12n5o7p + cis-vaccenoyl CoA in the peroxisome. fatty-acid--CoA ligase (n-C18:12), encoded by Acsl1 or Acsl3 or Acsl4 or Acsl5 or Acsl6 or Acsbg1 or Acsbg2 or LOC100773414.
- o2 + cis-vaccenoyl CoA → hydrogen peroxide + (2E,9Z)-octadecadienoyl-CoA(4-) in the peroxisome. Acyl Coenzyme A Oxidase, encoded by Acox3 or Acox1.
- atp c10h12n5o13p3 + CoA + pristanic acid → amp c10h12n5o7p + diphosphate + pristanoyl-coa; 2,6,10,14-tetramethylpentadecanoyl-coa in the cytosol. fatty-acid--CoA ligase, encoded by Slc27a2.
- CoA + atp c10h12n5o13p3 + 5,8,11,14,17-eicosapentenoic acid → diphosphate + amp c10h12n5o7p + timnodonyl coenzyme a in the peroxisome. fatty-acid--CoA ligase (n-C20:5), encoded by Acsl1 or Acsl3 or Acsl4 or Acsl6 or Acsbg1 or Acsbg2 or LOC100773414.
- atp c10h12n5o13p3 + CoA + phytanic acid → amp c10h12n5o7p + diphosphate + phytanoyl-coa(4-) in the cytosol. fatty-acid--CoA ligase (EC 6.2.1.24), encoded by Slc27a2 or Acsl1.
- CoA + atp c10h12n5o13p3 + cervonic acid, c22:6 n-3 → diphosphate + amp c10h12n5o7p + cervonyl coenzyme a in the peroxisome. fatty-acid--CoA ligase (n-C22:6), encoded by Acsl3 or Acsl1.
- CoA + atp c10h12n5o13p3 + butyrate (n-c4:0) → amp c10h12n5o7p + diphosphate + butanoyl-coa in the mitochondrion. fatty-acid--CoA ligase (butanoate), mitochondrial (EC 6.2.1.2), encoded by Acss3 or LOC100767739 or LOC100767354 or Acsm3.
- h2o + CoA + NAD+ + FAD + c13:0 fatty acyl-coa → acetyl-coa + H+ + NADH + FADH2 + c11:0 fatty acyl-coa in the mitochondrion. Beta oxidation of long chain fatty acid (odd chain), encoded by (Acadl or Acadm) and (Echs1 or Hadh) and Hadha and (Acaa2 or Hadhb).
- h2o + CoA + NAD+ + FAD + c11:0 fatty acyl-coa → acetyl-coa + H+ + NADH + FADH2 + c9:0 fatty acyl-coa in the mitochondrion. Beta oxidation of long chain fatty acid (odd chain), encoded by (Acadl or Acadm) and (Echs1 or Hadh or Hadha) and (Acaa2 or Hadhb).
- h2o + CoA + NAD+ + FAD + c9:0 fatty acyl-coa → acetyl-coa + H+ + NADH + FADH2 + c7:0 fatty acyl-coa in the mitochondrion. Beta oxidation of long chain fatty acid (odd chain), encoded by Acadm and Echs1 and Hadh and Acaa2.
- h2o + CoA + NAD+ + FAD + c7:0 fatty acyl-coa → acetyl-coa + H+ + NADH + FADH2 + c5:0 fatty acyl-coa in the mitochondrion. Beta oxidation of long chain fatty acid (odd chain), encoded by Acadm and Echs1 and Hadh and Acaa2.
- h2o + CoA + NAD+ + FAD + c5:0 fatty acyl-coa → acetyl-coa + H+ + NADH + FADH2 + propanoyl-coa in the mitochondrion. Beta oxidation of long chain fatty acid (odd chain), encoded by (Acads or Acadm or Acadsb or Acadl) and Hadha and Hadhb.
- CoA + atp c10h12n5o13p3 + hexadecanediocacid → amp c10h12n5o7p + diphosphate + hexadecanedioyl coenzyme a in the endoplasmic reticulum. Fatty Acid Activation (C16Dc), Endoplasmatic Reticulum, encoded by Acsl5.
- hexadecanedioyl coenzyme a [endoplasmic reticulum] → hexadecanedioyl coenzyme a [peroxisome]. Transport of Hexadecanedioyl Coa, encoded by Dbi.
- h2o + o2 + CoA + NAD+ + hexadecanedioyl coenzyme a → hydrogen peroxide + H+ + acetyl-coa + NADH + tetradecanedioyl coenzyme a in the peroxisome. Fatty Acid Beta Oxidation (C16Dc->C14Dc), Peroxisomal, encoded by Acox1 and Ehhadh and Hsd17b4 and LOC100754813.
- h2o + o2 + CoA + NAD+ + tetradecanedioyl coenzyme a → hydrogen peroxide + H+ + acetyl-coa + NADH + dodecanedioyl coenzyme a in the peroxisome. Fatty Acid Beta Oxidation (C14Dc->C12Dc), Peroxisomal, encoded by Acox1 and Ehhadh and Hsd17b4 and LOC100754813.
- h2o + o2 + CoA + NAD+ + dodecanedioyl coenzyme a → hydrogen peroxide + H+ + acetyl-coa + NADH + sebacoyl coenzyme a in the peroxisome. Fatty Acid Beta Oxidation (C12Dc->C10Dc), Peroxisomal, encoded by Acox1 and Ehhadh and Hsd17b4 and LOC100754813.
- h2o + o2 + CoA + NAD+ + sebacoyl coenzyme a → hydrogen peroxide + H+ + acetyl-coa + NADH + suberyl-coa; octadioyl-coa in the peroxisome. Fatty Acid Beta Oxidation (C10Dc->C8Dc), encoded by Acox1 and Ehhadh and Hsd17b4 and LOC100754813.
- h2o + o2 + CoA + NAD+ + suberyl-coa; octadioyl-coa → hydrogen peroxide + H+ + acetyl-coa + NADH + adipoyl-coa; 5-carboxypentanoyl-coa in the peroxisome. Fatty Acid Beta Oxidation (C8Dc->C6Dc), Peroxisomal, encoded by Acox1 and Ehhadh and Hsd17b4 and LOC100754813.
- h2o + o2 + CoA + NAD+ + adipoyl-coa; 5-carboxypentanoyl-coa → hydrogen peroxide + H+ + acetyl-coa + NADH + succinyl-coa in the peroxisome. Fatty Acid Beta Oxidation (C6Dc->C4Dc), Peroxisomal, encoded by Acox1 and Ehhadh and Hsd17b4 and LOC100754813.
- h2o + o2 + CoA + NAD+ + tetracosapentaenoyl coenzyme a, n-3 → hydrogen peroxide + H+ + acetyl-coa + NADH + clupanodonyl coa in the peroxisome. Beta oxidation of long chain fatty acid, encoded by Acox1 and (Hsd17b4 or Ehhadh) and (Scp2 or LOC100753943 or LOC100754813).
- clupanodonyl coa + FAD → FADH2 + 2-trans-7,10,13,16,19-all-cis-docosahexaenoyl-coa in the peroxisome. acyl-CoA dehydrogenase (n-3,C22:5), encoded by Acox1.
- h2o + 2-trans-7,10,13,16,19-all-cis-docosahexaenoyl-coa ⇌ 3(s)-hydroxy-docosa-7,10,13,16,19-all-cis-pentaenoyl-coa in the peroxisome. 3-hydroxyacyl-CoA dehydratase (n-3,C22:5), encoded by Hsd17b4 or Ehhadh.
- NAD+ + 3(s)-hydroxy-docosa-7,10,13,16,19-all-cis-pentaenoyl-coa → H+ + NADH + 3-oxo-docosa-7,10,13,16,19-all-cis-pentaenoyl-coa in the peroxisome. 3-hydroxyacyl-CoA dehydrogenase (n-3,C22:5), encoded by Hsd17b4 or Ehhadh.
- CoA + 3-oxo-docosa-7,10,13,16,19-all-cis-pentaenoyl-coa → acetyl-coa + timnodonyl coenzyme a in the peroxisome. acetyl-CoA C-acyltransferase (n-3,C22:5), encoded by LOC100754813 or LOC100753943.
- o2 + H+ + NADH + clupanodonyl coa → 2 h2o + NAD+ + cervonyl coenzyme a in the peroxisome. fatty acyl-CoA desaturase (n-C22:5CoA -> n-C22:6CoA), encoded by Fads2 or Fads3.
- h2o + 2 NAD+ + omega hydroxy hexadecanoate (n-c16:0) → 2 H+ + 2 NADH + hexadecanediocacid in the cytosol. Fatty Acid Omega Oxidation (W-Ohc16->C16Dc), encoded by (Adh5 and LOC100757658) or Adh7.
- h2o + formyl-coa(4-) → H+ + formate + CoA in the cytosol. formyl coa hydrolase (EC 3.1.2.10), no gene assigned.
- atp c10h12n5o13p3 + CoA + butyrate (n-c4:0) ⇌ amp c10h12n5o7p + diphosphate + butanoyl-coa in the cytosol. Carboxylic Acid:Coa Ligase (AMP-Forming), encoded by Acsm3 or LOC100767739 or LOC100755162.
- H+ + nadph(-4) + 2 o2 + 5,8,11,14,17-eicosapentenoic acid → h2o + nadp(-3) + pgh3 in the nucleus. Prostaglandin-Endoperoxide Synthase, encoded by Ptgs2 or Ptgs1 or Tbcb.
- CoA + dodecanoic acid + atp c10h12n5o13p3 ⇌ amp c10h12n5o7p + lauroyl coenzyme a + diphosphate in the endoplasmic reticulum. Long-Chain-Fatty-Acid Coenzyme A Ligase, encoded by Acsl4 or Acsbg1 or Acsl3 or Acsbg2 or Slc27a2 or Acsl1 or Acsl6 or Acsl5.
- CoA + tridecanoic acid + atp c10h12n5o13p3 ⇌ amp c10h12n5o7p + tridecanoyl coenzyme a + diphosphate in the endoplasmic reticulum. Long-Chain-Fatty-Acid Coenzyme A Ligase, encoded by Acsl4 or Acsbg1 or Acsl3 or Acsbg2 or Slc27a2 or Acsl1 or Acsl6 or Acsl5.
- CoA + tetradecanoic acid + atp c10h12n5o13p3 ⇌ amp c10h12n5o7p + myristoyl coenzyme a + diphosphate in the endoplasmic reticulum. Long-Chain-Fatty-Acid Coenzyme A Ligase, encoded by Acsl4 or Acsbg1 or Acsl3 or Acsbg2 or Slc27a2 or Acsl1 or Acsl6 or Acsl5.
- CoA + 5z-tetradecenoic acid + atp c10h12n5o13p3 ⇌ amp c10h12n5o7p + (5Z)-tetradecenoyl-CoA(4-) + diphosphate in the endoplasmic reticulum. Long-Chain-Fatty-Acid Coenzyme A Ligase, encoded by Acsl4 or Acsbg1 or Acsl3 or Acsbg2 or Slc27a2 or Acsl1 or Acsl6 or Acsl5.
- CoA + 9e-tetradecenoic acid (n-c14:1) + atp c10h12n5o13p3 ⇌ amp c10h12n5o7p + 9e-tetradecenoyl coenzyme a + diphosphate in the endoplasmic reticulum. Long-Chain-Fatty-Acid Coenzyme A Ligase, encoded by Acsl4 or Acsbg1 or Acsl3 or Acsbg2 or Slc27a2 or Acsl1 or Acsl6 or Acsl5.
- CoA + 7z-tetradecenoic acid + atp c10h12n5o13p3 ⇌ amp c10h12n5o7p + cis-7-tetradecenoyl-CoA + diphosphate in the endoplasmic reticulum. Long-Chain-Fatty-Acid Coenzyme A Ligase, encoded by Acsl4 or Acsbg1 or Acsl3 or Acsbg2 or Slc27a2 or Acsl1 or Acsl6 or Acsl5.
- CoA + pentadecanoic acid + atp c10h12n5o13p3 ⇌ amp c10h12n5o7p + pentadecanoyl coenzyme a + diphosphate in the endoplasmic reticulum. Long-Chain-Fatty-Acid Coenzyme A Ligase, encoded by Acsl4 or Acsbg1 or Acsl3 or Acsbg2 or Slc27a2 or Acsl1 or Acsl6 or Acsl5.
- CoA + 7z-hexadecenoic acid + atp c10h12n5o13p3 ⇌ amp c10h12n5o7p + 7z-hexadecenoyl coenzyme a + diphosphate in the endoplasmic reticulum. Long-Chain-Fatty-Acid Coenzyme A Ligase, encoded by Acsl4 or Acsbg1 or Acsl3 or Acsbg2 or Slc27a2 or Acsl1 or Acsl6 or Acsl5.
- CoA + margaric acid + atp c10h12n5o13p3 ⇌ amp c10h12n5o7p + heptadecanoyl coenzyme a + diphosphate in the endoplasmic reticulum. Long-Chain-Fatty-Acid Coenzyme A Ligase, encoded by Acsl4 or Acsbg1 or Acsl3 or Acsbg2 or Slc27a2 or Acsl1 or Acsl6 or Acsl5.
- CoA + 10z-heptadecenoic acid + atp c10h12n5o13p3 ⇌ amp c10h12n5o7p + 10z-heptadecenoyl coenzyme a + diphosphate in the endoplasmic reticulum. Long-Chain-Fatty-Acid Coenzyme A Ligase, encoded by Acsl4 or Acsbg1 or Acsl3 or Acsbg2 or Slc27a2 or Acsl1 or Acsl6 or Acsl5.
- CoA + 9z-heptadecenoic acid + atp c10h12n5o13p3 ⇌ amp c10h12n5o7p + 9z-heptadecenoyl coenzyme a + diphosphate in the endoplasmic reticulum. Long-Chain-Fatty-Acid Coenzyme A Ligase, encoded by Acsl4 or Acsbg1 or Acsl3 or Acsbg2 or Slc27a2 or Acsl1 or Acsl6 or Acsl5.
- CoA + atp c10h12n5o13p3 + octadecanoate (n-c18:0) ⇌ amp c10h12n5o7p + diphosphate + stearoyl-coa (n-c18:0coa) in the endoplasmic reticulum. Long-Chain-Fatty-Acid Coenzyme A Ligase, encoded by Acsl4 or Acsbg1 or Acsl3 or Acsbg2 or Slc27a2 or Acsl1 or Acsl6 or Acsl5.
- H+ + stearoyl-coa (n-c18:0coa) + malonyl-coa → co2 + CoA + 3-oxoicosanoyl-coa in the endoplasmic reticulum. fatty-acyl-CoA elongase (n-C20:0CoA), encoded by Elovl7 or Elovl3.
- H+ + NADPH + 3-oxoicosanoyl-coa ⇌ NADP+ + 3-hydroxyeicosanoyl-coa (4-) in the endoplasmic reticulum. Hydroxysteroid 17-Beta Dehydrogenase 2 (n-C20:0CoA), encoded by Hsd17b12.
- 3-hydroxyeicosanoyl-coa (4-) ⇌ h2o + trans-2-icosenoyl-CoA(4-) in the endoplasmic reticulum. Hydroxy-Acyl-CoA Dehydrogenase (n-C20:0CoA), encoded by Hacd3 or Hacd2 or Hacd1 or Hacd4.
- H+ + NADPH + trans-2-icosenoyl-CoA(4-) ⇌ NADP+ + arachidyl coenzyme a in the endoplasmic reticulum. Trans-2,3-Enoyl-CoA Reductase (n-C20:0CoA), encoded by Tecr or Tecrl.
- H+ + arachidyl coenzyme a + malonyl-coa → co2 + CoA + 3-oxodocosanoyl-coa(4-) in the endoplasmic reticulum. fatty-acyl-CoA elongase (n-C22:0CoA), encoded by Elovl1 or Elovl7 or Elovl3.
- H+ + NADPH + 3-oxodocosanoyl-coa(4-) ⇌ NADP+ + 3-hydroxydocosanoyl-coa (4-) in the endoplasmic reticulum. Hydroxysteroid 17-Beta Dehydrogenase 2 (n-C22:0CoA), encoded by Hsd17b12.
- 3-hydroxydocosanoyl-coa (4-) ⇌ h2o + (2e)-docosenoyl coenzyme a in the endoplasmic reticulum. Hydroxy-Acyl-CoA Dehydrogenase (n-C22:0CoA), encoded by Hacd2 or Hacd1.
- H+ + NADPH + (2e)-docosenoyl coenzyme a ⇌ NADP+ + docosanoyl coenzyme a in the endoplasmic reticulum. Trans-2,3-Enoyl-CoA Reductase (n-C22:0CoA), encoded by Tecr or Tecrl.
- H+ + docosanoyl coenzyme a + malonyl-coa → co2 + CoA + 3-oxotetracosanoyl-coa in the endoplasmic reticulum. fatty-acyl-CoA elongase (n-C24:0CoA), encoded by Elovl1 or Elovl7 or Elovl3.
- H+ + NADPH + 3-oxotetracosanoyl-coa ⇌ NADP+ + 3-hydroxytetracosanoyl-coa in the endoplasmic reticulum. Hydroxysteroid 17-Beta Dehydrogenase 2 (n-C24:0CoA), encoded by Hsd17b12.
- 3-hydroxytetracosanoyl-coa ⇌ h2o + (2e)-tetracosenoyl-coa in the endoplasmic reticulum. Hydroxy-Acyl-CoA Dehydrogenase (n-C24:0CoA), encoded by Hacd2 or Hacd1.
- H+ + NADPH + (2e)-tetracosenoyl-coa ⇌ NADP+ + Lignoceroyl coenzyme A in the endoplasmic reticulum. Trans-2,3-Enoyl-CoA Reductase (n-C24:0CoA), encoded by Tecr or Tecrl.
- H+ + Lignoceroyl coenzyme A + malonyl-coa → co2 + CoA + 3 oxohexacosyl coa in the endoplasmic reticulum. fatty-acyl-CoA elongase (n-C26:0CoA), encoded by Elovl1.
- H+ + NADPH + 3 oxohexacosyl coa ⇌ NADP+ + 3-hydroxyhexacosanoyl coa in the endoplasmic reticulum. Hydroxysteroid 17-Beta Dehydrogenase 2 (n-C26:0CoA), encoded by Hsd17b12.
- 3-hydroxyhexacosanoyl coa ⇌ h2o + trans-2,3-dehydrohexacosanoyl-coa in the endoplasmic reticulum. Hydroxy-Acyl-CoA Dehydrogenase (n-C26:0CoA), encoded by Hacd2 or Hacd1.
- 5 H+ + NADPH + trans-2,3-dehydrohexacosanoyl-coa ⇌ NADP+ + hexacosanoyl coa n c260coa c47h82n7o17p3s in the endoplasmic reticulum. Trans-2,3-Enoyl-CoA Reductase (n-C26:0CoA), encoded by Tecr or Tecrl.
- CoA + Hexacosanoic acid + atp c10h12n5o13p3 ⇌ amp c10h12n5o7p + hexacosanoyl coa n c260coa c47h82n7o17p3s + diphosphate in the endoplasmic reticulum. Long-Chain-Fatty-Acid Coenzyme A Ligase, encoded by Acsl4 or Acsbg1 or Acsl3 or Acsbg2 or Slc27a2 or Acsl1 or Acsl6 or Acsl5.
- CoA + lignocerate + atp c10h12n5o13p3 ⇌ amp c10h12n5o7p + Lignoceroyl coenzyme A + diphosphate in the endoplasmic reticulum. Long-Chain-Fatty-Acid Coenzyme A Ligase, encoded by Acsl4 or Acsbg1 or Acsl3 or Acsbg2 or Slc27a2 or Acsl1 or Acsl6 or Acsl5.
- CoA + docosanoic acid + atp c10h12n5o13p3 ⇌ amp c10h12n5o7p + docosanoyl coenzyme a + diphosphate in the endoplasmic reticulum. Long-Chain-Fatty-Acid Coenzyme A Ligase, encoded by Acsl4 or Acsbg1 or Acsl3 or Acsbg2 or Slc27a2 or Acsl1 or Acsl6 or Acsl5.
- CoA + arachidic acid + atp c10h12n5o13p3 ⇌ amp c10h12n5o7p + arachidyl coenzyme a + diphosphate in the endoplasmic reticulum. Long-Chain-Fatty-Acid Coenzyme A Ligase, encoded by Acsl4 or Acsbg1 or Acsl3 or Acsbg2 or Slc27a2 or Acsl1 or Acsl6 or Acsl5.
- H+ + NADPH + trans-octadec-2-enoyl-coa ⇌ NADP+ + stearoyl-coa (n-c18:0coa) in the endoplasmic reticulum. Trans-2,3-Enoyl-CoA Reductase (n-C18:0CoA), encoded by Tecr or Tecrl.
- CoA + elaidic acid + atp c10h12n5o13p3 ⇌ amp c10h12n5o7p + 9e-octadecenoic acid + diphosphate in the endoplasmic reticulum. Long-Chain-Fatty-Acid Coenzyme A Ligase, encoded by Acsl4 or Acsbg1 or Acsl3 or Acsbg2 or Slc27a2 or Acsl1 or Acsl6 or Acsl5.
- CoA + 13z-octadecenoic acid + atp c10h12n5o13p3 ⇌ amp c10h12n5o7p + 13z-octadecenoyl coenzyme a + diphosphate in the endoplasmic reticulum. Long-Chain-Fatty-Acid Coenzyme A Ligase, encoded by Acsl4 or Acsbg1 or Acsl3 or Acsbg2 or Slc27a2 or Acsl1 or Acsl6 or Acsl5.
- CoA + vaccenic acid + atp c10h12n5o13p3 ⇌ amp c10h12n5o7p + cis-vaccenoyl CoA + diphosphate in the endoplasmic reticulum. Long-Chain-Fatty-Acid Coenzyme A Ligase, encoded by Acsl4 or Acsbg1 or Acsl3 or Acsbg2 or Slc27a2 or Acsl1 or Acsl6 or Acsl5.
- H+ + NADPH + (2E,9Z)-octadecadienoyl-CoA(4-) ⇌ NADP+ + cis-vaccenoyl CoA in the endoplasmic reticulum. Trans-2,3-Enoyl-CoA Reductase (n-C18:1CoA), encoded by Tecr or Tecrl.
- CoA + linoelaidic acid (all trans c18:2) + atp c10h12n5o13p3 ⇌ amp c10h12n5o7p + 6Z,9Z-octadecadienoyl-CoA + diphosphate in the endoplasmic reticulum. Long-Chain-Fatty-Acid Coenzyme A Ligase, encoded by Acsl4 or Acsbg1 or Acsl3 or Acsbg2 or Slc27a2 or Acsl1 or Acsl6 or Acsl5.
- CoA + nonadecanoic acid + atp c10h12n5o13p3 ⇌ amp c10h12n5o7p + nonadecanoyl coenzyme a + diphosphate in the endoplasmic reticulum. Long-Chain-Fatty-Acid Coenzyme A Ligase, encoded by Acsl4 or Acsbg1 or Acsl3 or Acsbg2 or Slc27a2 or Acsl1 or Acsl6 or Acsl5.
- CoA + 11-cis-eicosenoate + atp c10h12n5o13p3 ⇌ amp c10h12n5o7p + 11-cis-eicosenoyl-coa + diphosphate in the endoplasmic reticulum. Long-Chain-Fatty-Acid Coenzyme A Ligase, encoded by Acsl4 or Acsbg1 or Acsl3 or Acsbg2 or Slc27a2 or Acsl1 or Acsl6 or Acsl5.
- H+ + 11-cis-eicosenoyl-coa + malonyl-coa → co2 + CoA + 3-oxo-13cis-docosenoyl-coa in the endoplasmic reticulum. RE3225, encoded by Elovl1 or Elovl2 or Elovl3 or Elovl4 or Elovl5 or LOC100763438 or Elovl7.
- H+ + NADPH + 3-oxo-13cis-docosenoyl-coa ⇌ NADP+ + 3(s)-hydroxy-13cis-docosenoyl-coa in the endoplasmic reticulum. RE3230, no gene assigned.
- 3(s)-hydroxy-13cis-docosenoyl-coa ⇌ h2o + trans,cis-2,13-docosadienoyl-coa in the endoplasmic reticulum. Hydroxy-Acyl-CoA Dehydrogenase (n-C22:1CoA), encoded by Ehhadh.
- H+ + NADPH + trans,cis-2,13-docosadienoyl-coa ⇌ NADP+ + Docosenoyl-CoA in the endoplasmic reticulum. RE3232, encoded by Tecr.
- H+ + Docosenoyl-CoA + malonyl-coa → co2 + CoA + 3-oxo-docosa-7,10,13,16-all-cis-tetraenoyl-coa in the endoplasmic reticulum. fatty-acyl-CoA elongase (n-C24:1CoA), encoded by Elovl1.
- H+ + NADPH + 3-oxo-docosa-7,10,13,16-all-cis-tetraenoyl-coa ⇌ NADP+ + (3R,15Z)-3-hydroxytetracosenoyl-CoA(4-) in the endoplasmic reticulum. Hydroxysteroid 17-Beta Dehydrogenase 2 (n-C24:1CoA), encoded by Hsd17b12.
- (3R,15Z)-3-hydroxytetracosenoyl-CoA(4-) ⇌ h2o + trans,cis-2,15-tetracosadienoyl-coa in the endoplasmic reticulum. Hydroxy-Acyl-CoA Dehydrogenase (n-C24:1CoA), encoded by Hacd3 or Hacd2 or Hacd1 or Hacd4.
- H+ + NADPH + trans,cis-2,15-tetracosadienoyl-coa ⇌ NADP+ + nervonyl coenzyme a in the endoplasmic reticulum. RE3236, encoded by Tecr.
- CoA + nervonic acid + atp c10h12n5o13p3 ⇌ amp c10h12n5o7p + nervonyl coenzyme a + diphosphate in the endoplasmic reticulum. Long-Chain-Fatty-Acid Coenzyme A Ligase, encoded by Acsl4 or Acsbg1 or Acsl3 or Acsbg2 or Slc27a2 or Acsl1 or Acsl6 or Acsl5.
- CoA + 13-docosenoate + atp c10h12n5o13p3 ⇌ amp c10h12n5o7p + Docosenoyl-CoA + diphosphate in the endoplasmic reticulum. Long-Chain-Fatty-Acid Coenzyme A Ligase, encoded by Acsl4 or Acsbg1 or Acsl3 or Acsbg2 or Slc27a2 or Acsl1 or Acsl6 or Acsl5.
- H+ + Docosenoyl-CoA + malonyl-coa → co2 + CoA + 3-oxo-cis-15-tetracosaenoyl-coa in the endoplasmic reticulum. RE3226, encoded by Elovl1 or Elovl2 or Elovl3 or Elovl4 or Elovl5 or LOC100763438 or Elovl7.
- H+ + NADPH + 3-oxo-cis-15-tetracosaenoyl-coa ⇌ NADP+ + 3(s)-hydroxy-cis-15-tetracosaenoyl-coa in the endoplasmic reticulum. RE3234, no gene assigned.
- 3(s)-hydroxy-cis-15-tetracosaenoyl-coa ⇌ h2o + 2e,7z,10z,13z,16z-docosapentaenoyl-coa in the endoplasmic reticulum. Hydroxy-Acyl-CoA Dehydrogenase (n-C22:4CoA), encoded by Hacd3 or Hacd2 or Hacd1 or Hacd4.
- 3(s)-hydroxy-docosa-7,10,13,16-all-cis-tetraenoyl-coa ⇌ h2o + 2e,7z,10z,13z,16z-docosapentaenoyl-coa in the endoplasmic reticulum. RE3153R, encoded by Ehhadh.
- H+ + NADPH + 2e,7z,10z,13z,16z-docosapentaenoyl-coa ⇌ NADP+ + adrenyl coenzyme a in the endoplasmic reticulum. Trans-2,3-Enoyl-CoA Reductase (n-C22:4CoA), encoded by Tecr or Tecrl.
- H+ + adrenyl coenzyme a + malonyl-coa → co2 + CoA + 3-oxo-tetracosa-9,12,15,18-all-cis-tetraenoyl-coa in the endoplasmic reticulum. fatty-acyl-CoA elongase (n-C24:4CoA), encoded by Elovl1 or Elovl7 or Elovl5 or Elovl4 or Elovl3 or Elovl2 or LOC100763438.
- H+ + NADPH + 3-oxo-tetracosa-9,12,15,18-all-cis-tetraenoyl-coa ⇌ NADP+ + 3(s)-hydroxy-tetracosa-12,15,18,21-all-cis-tetraenoyl-coa in the endoplasmic reticulum. Hydroxysteroid 17-Beta Dehydrogenase 2 (n-C24:4CoA), no gene assigned.
- 3(s)-hydroxy-tetracosa-12,15,18,21-all-cis-tetraenoyl-coa ⇌ h2o + 2-trans-9,12,15,18-all-cis-tetracosapentaenoyl-coa in the endoplasmic reticulum. Hydroxy-Acyl-CoA Dehydrogenase (n-C24:4CoA), encoded by Ehhadh.
- H+ + NADPH + 2-trans-9,12,15,18-all-cis-tetracosapentaenoyl-coa ⇌ NADP+ + tetracosatetraenoyl coenzyme a in the endoplasmic reticulum. Trans-2,3-Enoyl-CoA Reductase (n-C24:4CoA), encoded by Tecr or Tecrl.
- o2 + 2 H+ + tetracosatetraenoyl coenzyme a + 2 ferrocytochrome b5 → 2 h2o + tetracosapentaenoyl coenzyme a, n-6 + 2 ferricytochrome b5 in the endoplasmic reticulum. fatty acyl-CoA desaturase (n-C24:4CoA -> n-C24:5CoA), encoded by Fads2 or Fads3.
- CoA + 6z,9z,12z,15z,18z-tetracosapentaenoic acid + atp c10h12n5o13p3 ⇌ amp c10h12n5o7p + tetracosapentaenoyl coenzyme a, n-6 + diphosphate in the endoplasmic reticulum. Long-Chain-Fatty-Acid- Coenzyme A Ligase, encoded by Slc27a2 or Acsl4 or Acsl3 or Acsl1 or Acsl5 or Acsl6.
- CoA + 9z,12z,15z,18z-tetracosatetraenoic acid + atp c10h12n5o13p3 ⇌ amp c10h12n5o7p + tetracosatetraenoyl coenzyme a + diphosphate in the endoplasmic reticulum. Long-Chain-Fatty-Acid Coenzyme A Ligase, encoded by Acsl4 or Acsbg1 or Acsl3 or Acsbg2 or Slc27a2 or Acsl1 or Acsl6 or Acsl5.
- H+ + NADPH + 3-oxo-tetracosa-12,15,18,21-all-cis-tetraenoyl-coa ⇌ NADP+ + 3(s)-hydroxy-tetracosa-12,15,18,21-all-cis-tetraenoyl-coa in the endoplasmic reticulum. RE3175R, encoded by Tecr.
- 3(s)-hydroxy-tetracosa-12,15,18,21-all-cis-tetraenoyl-coa ⇌ h2o + trans,cis,cis,cis,cis-2,12,15,18,21-tetracosapentaenoyl-coa in the endoplasmic reticulum. RE3176, encoded by Ehhadh.
- H+ + NADPH + trans,cis,cis,cis,cis-2,12,15,18,21-tetracosapentaenoyl-coa ⇌ NADP+ + all-cis-12,15,18,21-tetracosatetraenoyl-coa in the endoplasmic reticulum. RE3173, encoded by Tecr.
- CoA + adrenic acid + atp c10h12n5o13p3 ⇌ amp c10h12n5o7p + adrenyl coenzyme a + diphosphate in the endoplasmic reticulum. Long-Chain-Fatty-Acid Coenzyme A Ligase, encoded by Acsl4 or Acsbg1 or Acsl3 or Acsbg2 or Slc27a2 or Acsl1 or Acsl6 or Acsl5.
- CoA + 13z-eicosenoic acid + atp c10h12n5o13p3 ⇌ amp c10h12n5o7p + 13z-eicosenoyl coenzyme a + diphosphate in the endoplasmic reticulum. Long-Chain-Fatty-Acid Coenzyme A Ligase, encoded by Acsl4 or Acsbg1 or Acsl3 or Acsbg2 or Slc27a2 or Acsl1 or Acsl6 or Acsl5.
- CoA + 9z-eicosenoic acid + atp c10h12n5o13p3 ⇌ amp c10h12n5o7p + 9z-eicosenoyl coenzyme a + diphosphate in the endoplasmic reticulum. Long-Chain-Fatty-Acid Coenzyme A Ligase, encoded by Acsl4 or Acsbg1 or Acsl3 or Acsbg2 or Slc27a2 or Acsl1 or Acsl6 or Acsl5.
- CoA + 8z,11z-eicosadienoic acid + atp c10h12n5o13p3 ⇌ amp c10h12n5o7p + 8z,11z-eicosadienoyl coenzyme a + diphosphate in the endoplasmic reticulum. Long-Chain-Fatty-Acid Coenzyme A Ligase, encoded by Acsl4 or Acsbg1 or Acsl3 or Acsbg2 or Slc27a2 or Acsl1 or Acsl6 or Acsl5.
- CoA + 5z,8z,11z-eicosatrienoic acid + atp c10h12n5o13p3 ⇌ H+ + amp c10h12n5o7p + 5z,8z,11z-eicosatrienoyl coenzyme a + diphosphate in the endoplasmic reticulum. Long-Chain-Fatty-Acid Coenzyme A Ligase, encoded by Acsl4 or Acsbg1 or Acsl3 or Acsbg2 or Slc27a2 or Acsl1 or Acsl6 or Acsl5.
- CoA + heneicosanoic acid + atp c10h12n5o13p3 ⇌ amp c10h12n5o7p + heneicosanoyl coenzyme a + diphosphate in the endoplasmic reticulum. Long-Chain-Fatty-Acid Coenzyme A Ligase, encoded by Acsl4 or Acsbg1 or Acsl3 or Acsbg2 or Slc27a2 or Acsl1 or Acsl6 or Acsl5.
- CoA + 11z-docosenoic acid + atp c10h12n5o13p3 ⇌ amp c10h12n5o7p + 11z-docosenoyl coenzyme a + diphosphate in the endoplasmic reticulum. Long-Chain-Fatty-Acid Coenzyme A Ligase, encoded by Acsl4 or Acsbg1 or Acsl3 or Acsbg2 or Slc27a2 or Acsl1 or Acsl6 or Acsl5.
- CoA + tricosanoic acid + atp c10h12n5o13p3 ⇌ amp c10h12n5o7p + tricosanoyl coenzyme a + diphosphate in the endoplasmic reticulum. Long-Chain-Fatty-Acid Coenzyme A Ligase, encoded by Acsl4 or Acsbg1 or Acsl3 or Acsbg2 or Slc27a2 or Acsl1 or Acsl6 or Acsl5.
- CoA + 17z-hexacosenoic acid + atp c10h12n5o13p3 ⇌ amp c10h12n5o7p + 17z-hexacosenoyl coenzyme a + diphosphate in the endoplasmic reticulum. Long-Chain-Fatty-Acid Coenzyme A Ligase, encoded by Acsl4 or Acsbg1 or Acsl3 or Acsbg2 or Slc27a2 or Acsl1 or Acsl6 or Acsl5.
- CoA + stearidonic acid c18:4, n-3 + atp c10h12n5o13p3 ⇌ amp c10h12n5o7p + stearidonyl coenzyme a + diphosphate in the endoplasmic reticulum. Long-Chain-Fatty-Acid Coenzyme A Ligase, encoded by Acsl4 or Acsbg1 or Acsl3 or Acsbg2 or Slc27a2 or Acsl1 or Acsl6 or Acsl5.
- H+ + stearidonyl coenzyme a + malonyl-coa → co2 + CoA + 3-oxo-eicosa-8,11,14,17-all-cis-tetraenoyl-coa in the endoplasmic reticulum. fatty-acyl-CoA elongase (n-C20:4CoA), encoded by Elovl5.
- H+ + NADPH + 3-oxo-eicosa-8,11,14,17-all-cis-tetraenoyl-coa ⇌ NADP+ + 3(s)-hydroxy-all-cis-8,11,14,17-eicosatetraenoyl-coa in the endoplasmic reticulum. Hydroxysteroid 17-Beta Dehydrogenase 2 (n-C20:4CoA), encoded by Hsd17b12.
- 3(s)-hydroxy-all-cis-8,11,14,17-eicosatetraenoyl-coa ⇌ h2o + eicosa-2e,8z,11z,14z,17z-pentaenoyl-coa in the endoplasmic reticulum. Hydroxy-Acyl-CoA Dehydrogenase (n-C20:4CoA), encoded by Hacd3 or Hacd2 or Hacd1 or Hacd4.
- H+ + NADPH + eicosa-2e,8z,11z,14z,17z-pentaenoyl-coa ⇌ NADP+ + eicosatetranoyl coenzyme a in the endoplasmic reticulum. RE3106R, encoded by Tecr.
- o2 + 2 H+ + eicosatetranoyl coenzyme a + 2 ferrocytochrome b5 → 2 h2o + timnodonyl coenzyme a + 2 ferricytochrome b5 in the endoplasmic reticulum. fatty acyl-CoA desaturase (n-C20:4CoA -> n-C20:5CoA), encoded by LOC100773095.
- H+ + timnodonyl coenzyme a + malonyl-coa → co2 + CoA + 3-oxo-docosa-7,10,13,16,19-all-cis-pentaenoyl-coa in the endoplasmic reticulum. fatty-acyl-CoA elongase (n-C22:5CoA), encoded by Elovl5 or Elovl2.
- H+ + NADPH + 3-oxo-docosa-7,10,13,16,19-all-cis-pentaenoyl-coa ⇌ NADP+ + 3(s)-hydroxy-docosa-7,10,13,16,19-all-cis-pentaenoyl-coa in the endoplasmic reticulum. Hydroxysteroid 17-Beta Dehydrogenase 2 (n-C22:5CoA), encoded by Hsd17b12.
- 3(s)-hydroxy-docosa-7,10,13,16,19-all-cis-pentaenoyl-coa ⇌ h2o + 2-trans-7,10,13,16,19-all-cis-docosahexaenoyl-coa in the endoplasmic reticulum. Hydroxy-Acyl-CoA Dehydrogenase (n-C22:5CoA), encoded by Hacd3 or Hacd2 or Hacd1 or Hacd4.
- H+ + NADPH + 2-trans-7,10,13,16,19-all-cis-docosahexaenoyl-coa ⇌ NADP+ + clupanodonyl coa in the endoplasmic reticulum. RE3119R, encoded by Tecr.
- H+ + clupanodonyl coa + malonyl-coa → co2 + CoA + 3-oxo-(9z,12z,15z,18z,21z)-tetracosapentaenoyl-coa in the endoplasmic reticulum. fatty-acyl-CoA elongase (n-C24:5CoA), encoded by Elovl2.
- H+ + NADPH + 3-oxo-(9z,12z,15z,18z,21z)-tetracosapentaenoyl-coa ⇌ NADP+ + 3r-hydroxy-(9z,12z,15z,18z,21z)-tetracosapentaenoyl-coa in the endoplasmic reticulum. Hydroxysteroid 17-Beta Dehydrogenase 2 (n-C24:5CoA), encoded by Hsd17b12.
- 3r-hydroxy-(9z,12z,15z,18z,21z)-tetracosapentaenoyl-coa ⇌ h2o + (2e,9z,12z,15z,18z,21z)-tetracosahexaenoyl-coa in the endoplasmic reticulum. Hydroxy-Acyl-CoA Dehydrogenase (n-C24:5CoA), encoded by Hacd3 or Hacd2 or Hacd1 or Hacd4.
- H+ + NADPH + (2e,9z,12z,15z,18z,21z)-tetracosahexaenoyl-coa ⇌ NADP+ + tetracosapentaenoyl coenzyme a, n-3 in the endoplasmic reticulum. Trans-2,3-Enoyl-CoA Reductase (n-C24:5CoA), encoded by Tecr or Tecrl.
- o2 + 2 H+ + tetracosapentaenoyl coenzyme a, n-3 + 2 ferrocytochrome b5 → 2 h2o + tetracosahexaenoyl coenzyme a + 2 ferricytochrome b5 in the endoplasmic reticulum. fatty acyl-CoA desaturase (n-C24:5CoA -> n-C24:6CoA), encoded by Fads2 or Fads3.
- CoA + 6z,9z,12z,15z,18z,21z-tetracosahexaenoic acid + atp c10h12n5o13p3 ⇌ amp c10h12n5o7p + tetracosahexaenoyl coenzyme a + diphosphate in the endoplasmic reticulum. Long-Chain-Fatty-Acid- Coenzyme A Ligase, encoded by Slc27a2 or Acsl4 or Acsl3 or Acsl1 or Acsl5 or Acsl6.
- CoA + 9z,12z,15z,18z,21z-tetracosapentaenoic acid + atp c10h12n5o13p3 ⇌ amp c10h12n5o7p + tetracosapentaenoyl coenzyme a, n-3 + diphosphate in the endoplasmic reticulum. Long-Chain-Fatty-Acid Coenzyme A Ligase, encoded by Acsl4 or Acsbg1 or Acsl3 or Acsbg2 or Slc27a2 or Acsl1 or Acsl6 or Acsl5.
- CoA + docosapentaenoic acid + atp c10h12n5o13p3 ⇌ amp c10h12n5o7p + clupanodonyl coa + diphosphate in the endoplasmic reticulum. Long-Chain-Fatty-Acid Coenzyme A Ligase, encoded by Acsl4 or Acsbg1 or Acsl3 or Acsbg2 or Slc27a2 or Acsl1 or Acsl6 or Acsl5.
- CoA + 5,8,11,14,17-eicosapentenoic acid + atp c10h12n5o13p3 ⇌ amp c10h12n5o7p + timnodonyl coenzyme a + diphosphate in the endoplasmic reticulum. Long-Chain-Fatty-Acid- Coenzyme A Ligase, encoded by Acsl3.
- CoA + omega-3-arachidonic acid + atp c10h12n5o13p3 ⇌ amp c10h12n5o7p + eicosatetranoyl coenzyme a + diphosphate in the endoplasmic reticulum. Long-Chain-Fatty-Acid Coenzyme A Ligase, encoded by Acsl4 or Acsbg1 or Acsl3 or Acsbg2 or Slc27a2 or Acsl1 or Acsl6 or Acsl5.
- H+ + eicosatetranoyl coenzyme a + malonyl-coa → co2 + CoA + 3-oxo-docosa-10,13,16,19-all-cis-tetraenoyl coenzyme a in the endoplasmic reticulum. RE3170R, encoded by Elovl1 or Elovl2 or Elovl3 or Elovl4 or Elovl5 or LOC100763438 or Elovl7.
- H+ + NADPH + 3-oxo-docosa-10,13,16,19-all-cis-tetraenoyl coenzyme a ⇌ NADP+ + 3(s)-hydroxy-docosa-10,13,16,19-all-cis-tetraenoyl coenzyme a in the endoplasmic reticulum. RE3171R, encoded by Tecr.
- 3(s)-hydroxy-docosa-10,13,16,19-all-cis-tetraenoyl coenzyme a ⇌ h2o + trans,cis,cis,cis,cis-2,10,13,16,19-docosapentaenoyl coenzyme a in the endoplasmic reticulum. RE3172R, encoded by Ehhadh.
- H+ + NADPH + trans,cis,cis,cis,cis-2,10,13,16,19-docosapentaenoyl coenzyme a ⇌ NADP+ + 10z,13z,16z,19z-docosatetraenoyl coenzyme a in the endoplasmic reticulum. RE3169R, encoded by Tecr.
- H+ + 10z,13z,16z,19z-docosatetraenoyl coenzyme a + malonyl-coa → co2 + CoA + 3-oxo-tetracosa-12,15,18,21-all-cis-tetraenoyl-coa in the endoplasmic reticulum. RE3174R, encoded by Elovl1 or Elovl2 or Elovl3 or Elovl4 or Elovl5 or LOC100763438 or Elovl7.
- CoA + cervonic acid, c22:6 n-3 + atp c10h12n5o13p3 ⇌ amp c10h12n5o7p + cervonyl coenzyme a + diphosphate in the endoplasmic reticulum. Long-Chain-Fatty-Acid Coenzyme A Ligase, encoded by Acsl4 or Acsbg1 or Acsl3 or Acsbg2 or Slc27a2 or Acsl1 or Acsl6 or Acsl5.
- CoA + 11z,14z,17z-eicosatrienoic acid + atp c10h12n5o13p3 ⇌ amp c10h12n5o7p + 11z,14z,17z-eicosatrienoyl coenzyme a + diphosphate in the endoplasmic reticulum. Long-Chain-Fatty-Acid Coenzyme A Ligase, encoded by Acsl4 or Acsbg1 or Acsl3 or Acsbg2 or Slc27a2 or Acsl1 or Acsl6 or Acsl5.
- CoA + 13z,16z,19z-docosatrienoic acid + atp c10h12n5o13p3 ⇌ amp c10h12n5o7p + 13z,16z,19z-docosatrienoyl coenzyme a + diphosphate in the endoplasmic reticulum. Long-Chain-Fatty-Acid Coenzyme A Ligase, encoded by Acsl4 or Acsbg1 or Acsl3 or Acsbg2 or Slc27a2 or Acsl1 or Acsl6 or Acsl5.
- CoA + dihomo-gamma-linolenic acid (n-6) + atp c10h12n5o13p3 ⇌ amp c10h12n5o7p + dihomo-gamma-linolenyl coenzyme a + diphosphate in the endoplasmic reticulum. Long-Chain-Fatty-Acid Coenzyme A Ligase, encoded by Acsl4 or Acsbg1 or Acsl3 or Acsbg2 or Slc27a2 or Acsl1 or Acsl6 or Acsl5.
- o2 + 2 H+ + dihomo-gamma-linolenyl coenzyme a + 2 ferrocytochrome b5 → 2 h2o + c20:4-coa + 2 ferricytochrome b5 in the endoplasmic reticulum. fatty acyl-CoA desaturase (n-C20:3CoA -> n-C20:4CoA), encoded by LOC100773095.
- H+ + c20:4-coa + malonyl-coa → co2 + CoA + 3-oxo-cis-15-tetracosaenoyl-coa in the endoplasmic reticulum. fatty-acyl-CoA elongase (n-C22:4CoA), encoded by Elovl5 or Elovl2.
- H+ + c20:4-coa + malonyl-coa → co2 + CoA + (7Z,10Z,13Z,16Z)-3-oxodocosatetraenoyl-CoA(4-) in the endoplasmic reticulum. RE3151R, encoded by Elovl1 or Elovl2 or Elovl3 or Elovl4 or Elovl5 or LOC100763438 or Elovl7.
- H+ + NADPH + (7Z,10Z,13Z,16Z)-3-oxodocosatetraenoyl-CoA(4-) ⇌ NADP+ + 3(s)-hydroxy-docosa-7,10,13,16-all-cis-tetraenoyl-coa in the endoplasmic reticulum. RE3152R, encoded by Tecr.
- c20:4-coa + l-carnitine ⇌ CoA + c20:4 carnitine in the endoplasmic reticulum. arachidonoyl-CoA:L-carnitine O-arachidonoyltransferase, encoded by Cpt1a and Cpt2.
- H+ + NADPH + (2E,8Z,11Z,14Z)-icosatetraenoyl-CoA(4-) ⇌ NADP+ + dihomo-gamma-linolenyl coenzyme a in the endoplasmic reticulum. RE3104, encoded by Tecr.
- H+ + dihomo-gamma-linolenyl coenzyme a + malonyl-coa → co2 + CoA + 3-oxo-docosa-cis,cis,cis-10,13,16-trienoyl coenzyme a in the endoplasmic reticulum. RE3165R, encoded by Elovl1 or Elovl2 or Elovl3 or Elovl4 or Elovl5 or LOC100763438 or Elovl7.
- H+ + NADPH + 3-oxo-docosa-cis,cis,cis-10,13,16-trienoyl coenzyme a ⇌ NADP+ + 3(s)-hydroxy-10,13,16-all-cis-docosatrienoyl coenzyme a in the endoplasmic reticulum. RE3166R, encoded by Tecr.
- 3(s)-hydroxy-10,13,16-all-cis-docosatrienoyl coenzyme a ⇌ h2o + trans,cis,cis,cis-2,10,13,16-docosatetraenoyl coenzyme a in the endoplasmic reticulum. RE3167R, encoded by Ehhadh.
- H+ + NADPH + trans,cis,cis,cis-2,10,13,16-docosatetraenoyl coenzyme a ⇌ NADP+ + 10z,13z,16z-docosatrienoyl coenzyme a in the endoplasmic reticulum. RE3168R, encoded by Tecr.
- CoA + (4z,7z,10z,13z,16z)-docosa-4,7,10,13,16-pentaenoic acid + atp c10h12n5o13p3 ⇌ amp c10h12n5o7p + docosa-4,7,10,13,16-pentaenoyl coenzyme a + diphosphate in the endoplasmic reticulum. Long-Chain-Fatty-Acid Coenzyme A Ligase, encoded by Acsl4 or Acsbg1 or Acsl3 or Acsbg2 or Slc27a2 or Acsl1 or Acsl6 or Acsl5.
- CoA + 11z,14z-eicosadienoic acid + atp c10h12n5o13p3 ⇌ amp c10h12n5o7p + (11z,14z)-icosadienoyl coenzyme a + diphosphate in the endoplasmic reticulum. Long-Chain-Fatty-Acid Coenzyme A Ligase, encoded by Acsl4 or Acsbg1 or Acsl3 or Acsbg2 or Slc27a2 or Acsl1 or Acsl6 or Acsl5.
- H+ + NADPH + trans,cis,cis-2,11,14-eicosatrienoyl coenzyme a ⇌ NADP+ + (11z,14z)-icosadienoyl coenzyme a in the endoplasmic reticulum. RE3164R, encoded by Tecr.
- CoA + 13z,16z-docosadienoic acid + atp c10h12n5o13p3 ⇌ amp c10h12n5o7p + 13z,16z-docosadienoyl coenzyme a + diphosphate in the endoplasmic reticulum. Long-Chain-Fatty-Acid Coenzyme A Ligase, encoded by Acsl4 or Acsbg1 or Acsl3 or Acsbg2 or Slc27a2 or Acsl1 or Acsl6 or Acsl5.
- o2 + hexacosanoyl coa n c260coa c47h82n7o17p3s → hydrogen peroxide + (2e)-hexacosenoyl coenzyme a in the peroxisome. Acyl Coenzyme A Oxidase, encoded by Acox3 or Acox1.
- h2o + (2e)-hexacosenoyl coenzyme a → 3-hydroxyhexacosanoyl coenzyme a in the peroxisome. Enoyl Coenzyme A Hydratase, encoded by Ehhadh.
- NAD+ + 3-hydroxyhexacosanoyl coenzyme a → H+ + NADH + 3 oxohexacosyl coa c47h80n7o18p3s in the peroxisome. 3-Hydroxyacyl Coenzyme A Dehydrogenase, encoded by Ehhadh or Hsd17b4.
- CoA + 3 oxohexacosyl coa c47h80n7o18p3s → acetyl-coa + Lignoceroyl coenzyme A in the peroxisome. acetyl-CoA acyltransferase (tetracosanoyl-CoA), peroxisomal, encoded by LOC100754813 or LOC100753943.